BPE_RA1 (Devlin-Moyer/macaw): Biosynthesis of type II polyketide products
Organism: an organism or community that the file does not name
3 reactions and 2 genes.

1. R09306, EC 1.1.1.-
   NADPH + H+ + Octaketide bicyclic intermediate <-> NADP+ + (S)-Chiral alcohol  (system)
   Genes: BP2038 or BP1917

2. R09307
   (S)-Chiral alcohol <-> (S)-Hemiketal  (system)
   Genes: BP2038 or BP1917

3. R09308, EC 4.2.1.-
   (S)-Hemiketal <-> H2O + (S)-DNPA  (system)
   Genes: BP2038 or BP1917

Genes: BP2038, BP1917